Pentose phosphate pathway in Streptococcus agalactiae GD201008 001
Subsystem of AGORA2 Streptococcus agalactiae GD201008 001, a genome-scale metabolic model of Streptococcus agalactiae GD201008 001, version 2.01. It holds 17 reactions and 30 genes.

- ATP + 2-deoxy-D-ribose -> 2-deoxy-D-ribose 5-phosphate(2-) + ADP + H+ in the cytosol. Deoxyribokinase (EC 2.7.1.15), encoded by A964_RS00845 or WP_000065857.1. Rhea 30874; KEGG R02750; MetaNetX MNXR97781.
- 2-deoxy-D-ribose 5-phosphate(2-) <-> Acetaldehyde + Glyceraldehyde 3-phosphate in the cytosol. 2-Deoxy-D-ribose-5-phosphate acetaldehyde-lyase (EC 4.1.2.4), encoded by A964_RS09750. MetaNetX MNXR50871.
- 2-Dehydro-3-deoxy-D-gluconate 6-phosphate <-> Glyceraldehyde 3-phosphate + Pyruvate in the cytosol. 2-dehydro-3-deoxy-D-gluconate-6-phosphate (EC 4.1.2.14), encoded by 1203670.3.692_1.peg. MetaNetX MNXR55318.
- Glyceraldehyde 3-phosphate + Sedoheptulose 7-phosphate <-> D-Erythrose 4-phosphate + D-Fructose 6-phosphate in the cytosol. Transaldolase (EC 2.2.1.2), encoded by 1203670.3.1645_41.peg or 1203670.3.1720_41.peg. KEGG R01827; MetaNetX MNXR104715.
- Sedoheptulose 1,7-bisphosphate <-> Dihydroxyacetone phosphate + D-Erythrose 4-phosphate in the cytosol. Sedoheptulose 1,7-bisphosphate D-glyceraldehyde-3-phosphate-lyase (EC 4.1.2.13), encoded by A964_RS00885. MetaNetX MNXR2186.
- D-Erythrose 4-phosphate + D-xylulose 5-phosphate(2-) <-> D-Fructose 6-phosphate + Glyceraldehyde 3-phosphate in the cytosol. Transketolase (EC 2.2.1.1), encoded by 1203670.3.1644_42.peg or 1203670.3.209_44.peg or 1203670.3.210_43.peg or 1203670.3.281_42.peg. KEGG R01830; MetaNetX MNXR104869.
- alpha-D-Ribose 5-phosphate + D-xylulose 5-phosphate(2-) <-> Glyceraldehyde 3-phosphate + Sedoheptulose 7-phosphate in the cytosol. Transketolase (EC 2.2.1.1), encoded by 1203670.3.1644_42.peg or 1203670.3.209_44.peg or 1203670.3.210_43.peg or 1203670.3.281_42.peg. MetaNetX MNXR104868.
- ATP + Sedoheptulose 7-phosphate -> ADP + H+ + Sedoheptulose 1,7-bisphosphate in the cytosol. ATPSedoheptulose 7-phosphate 1-phosphotransferase (EC 2.7.1.11), encoded by A964_RS04855 or A964_RS08935. MetaNetX MNXR4174.
- 2-Deoxy-D-ribose 1-phosphate <-> 2-deoxy-D-ribose 5-phosphate(2-) in the cytosol. 2-Deoxy-D-Ribose 1-Phosphate 1, 5-Phosphomutase Ec:5.4.2.7, encoded by WP_000077217.1 or A964_RS09745 or A964_RS06035 or QOR44_RS05900 [WP_000077187.1]. MetaNetX MNXR4396.
- Sedoheptulose + ATP <-> Sedoheptulose 1-phosphate + ADP + H+ in the cytosol. ATP:Sedoheptulose 1-Phosphotransferase (EC 2.7.1.3), encoded by A964_RS04900. KEGG R03819.
- alpha-D-Ribose 1-phosphate <-> alpha-D-Ribose 5-phosphate in the cytosol. Phosphopentomutase (EC 5.4.2.-, 5.4.2.2, 5.4.2.7), encoded by A964_RS06035 or QOR44_RS05900 [WP_000077187.1] or WP_000077217.1 or A964_RS09745. MetaNetX MNXR103115.
- ATP + alpha-D-Ribose 5-phosphate <-> AMP + H+ + 5-Phospho-alpha-D-ribose 1-diphosphate in the cytosol. Phosphoribosylpyrophosphate Synthetase (EC 2.7.6.1), encoded by A964_RS05585 or A964_RS00250. MetaNetX MNXR103215.
- ATP + D-ribose -> ADP + H+ + alpha-D-Ribose 5-phosphate in the cytosol. Ribokinase (EC 2.7.1.15), encoded by A964_RS00845 or WP_000065857.1. MetaNetX MNXR103431.
- ATP + D-ribulose -> ADP + H+ + D-ribulose 5-phosphate(2-) in the cytosol. D-Ribulokinase (EC 2.7.1.47), encoded by WP_000280417.1 or A964_RS04490.
- D-ribulose 5-phosphate(2-) <-> D-xylulose 5-phosphate(2-) in the cytosol. Ribulose 5-Phosphate 3-Epimerase (EC 5.1.3.1), encoded by (WP_000106178.1 or A964_RS08690 or A964_RS08480) or (A964_RS06120 or WP_000139154.1). KEGG R01529; MetaNetX MNXR104083.
- phosphate + D-xylulose 5-phosphate(2-) -> Acetyl phosphate + Glyceraldehyde 3-phosphate + H2O in the cytosol. D-Xylulose 5-phosphate D-glyceraldehyde-3-phosphate-lyase (EC 4.1.2.22), encoded by A964_RS08800 or WP_001288416.1. MetaNetX MNXR79509.
- ATP + D-xylulose -> ADP + H+ + D-xylulose 5-phosphate(2-) in the cytosol. Xylulokinase (EC 2.7.1.17), encoded by A964_RS08820. KEGG R01639; MetaNetX MNXR105255.

Genes: A964_RS00845, WP_000065857.1, A964_RS09750, 1203670.3.692_1.peg, A964_RS00885, A964_RS04900, A964_RS04855, A964_RS08935, A964_RS06035, QOR44_RS05900, WP_000077217.1, A964_RS09745, A964_RS05585, A964_RS00250, WP_000280417.1, A964_RS04490, WP_000106178.1, A964_RS08690, A964_RS08480, A964_RS06120, WP_000139154.1, 1203670.3.1645_41.peg, 1203670.3.1720_41.peg, 1203670.3.1644_42.peg, 1203670.3.209_44.peg, 1203670.3.210_43.peg, 1203670.3.281_42.peg, A964_RS08800, WP_001288416.1, A964_RS08820